Clostridium difficile CD196 (cgj-tang/MAMBO_MCMC_run): Cysteine Metabolism
Organism: Clostridioides difficile CD196
3 reactions and 8 genes.
The model file names no subsystems; reactions are grouped by the subsystem or pathway that their identifiers have in BiGG, VMH, KEGG or MetaCyc, so a group may be only a fragment of its pathway.

1. alanyl aminopeptidase (cys-gly), EC 3.4.11.1
   L-cysteinylglycine + H2O → L-cysteine + Glycine  (cytosol)
   Genes: 645462.11.peg.2326 or 645462.11.peg.2480 or 645462.11.peg.2605 or 645462.11.peg.695 or 645462.11.peg.1609 or 645462.11.peg.104 or 645462.11.peg.1222

2. 3',5'-bisphosphate nucleotidase, EC 3.1.3.7
   H2O + adenosine 3',5'-bismonophosphate(4-) → AMP + phosphate  (cytosol)

3. cysteine synthase, EC 2.5.1.47
   O-Acetyl-L-serine + Hydrogen sulfide → acetate + L-cysteine + H+  (cytosol)
   Genes: 645462.11.peg.1606

Genes: 645462.11.peg.2326, 645462.11.peg.2480, 645462.11.peg.2605, 645462.11.peg.695, 645462.11.peg.1609, 645462.11.peg.104, 645462.11.peg.1222, 645462.11.peg.1606